SRR9275332.asm1 (Gibbons-Lab/2021_microbiome_course_data): Phosphate and sulfur
Organism: an organism or community that the file does not name
3 reactions.
The model file names no subsystems; reactions are grouped by the subsystem or pathway that their identifiers have in BiGG, VMH, KEGG or MetaCyc, so a group may be only a fragment of its pathway.

1. FMN dependent monooxygenase  hexanesulfonate (FDMO3_1)
   Flavin mononucleotide reduced C17H21N4O9P + Hexanesulfonate + O2 => FMN C17H19N4O9P + H2O + H+ + Hexanal + Sulfite  (cytosol)

2. Sulfite reductase  NADPH2 (SULR_1), EC 1.8.1.2
   3 H2O + Hydrogen sulfide + 3 NADP+ <=> 5 H+ + 3 NADPH + Sulfite  (cytosol)

3. FMN dependent monooxygenase  taurine (FDMO4_1)
   Flavin mononucleotide reduced C17H21N4O9P + O2 + Taurine => Aminoacetaldehyde C2H5NO + FMN C17H19N4O9P + H2O + H+ + Sulfite  (cytosol)